Cardiolipin Biosynthesis CL(14:0/20:2(11Z,14Z)/16:0/18:4(6Z,9Z,12Z,15Z)) (SMP0276078)

Organism: Mus musculus
Category: Metabolite Pathway / Metabolic

Reactions among these elements
1. Dihydroxyacetone phosphate + NADH => Glycerol 3-phosphate + NAD; catalyst: Glycerol-3-phosphate dehydrogenase [NAD(+)], cytoplasmic (Gpd1)
2. Tetradecanoyl-CoA  + Glycerol 3-phosphate => Coenzyme A + LysoPA(14:0/0:0); catalyst: Glycerol-3-phosphate acyltransferase (Gpam), glycerol-3-phosphate acyltransferase
3. LysoPA(14:0/0:0) + Eicosadienoyl-CoA => Coenzyme A + PA(14:0/20:2(11Z,14Z)); catalyst: 1-Acyl-sn-glycerol-3-phosphate acyltransferase epsilon

Proteins
Glycerol-3-phosphate dehydrogenase [NAD(+)], cytoplasmic (Gpd1, P13707); Glycerol-3-phosphate dehydrogenase [NAD(+)], cytoplasmic (Gpd1, Q5DTS5); 1-Acyl-sn-glycerol-3-phosphate acyltransferase epsilon (Agpat5, Q9D1E8); 1-acyl-sn-glycerol-3-phosphate acyltransferase epsilon (Agpat5, Q8CGN6); Phosphatidate cytidylyltransferase 2 (Cds2, Q99L43); Phosphatidate cytidylyltransferase 2 (Cds2, Q6NSU1); CDP-diacylglycerol--glycerol-3-phosphate 3-phosphatidyltransferase, mitochondrial (Pgs1, Q8BHF7); CDP-diacylglycerol--glycerol-3-phosphate 3-phosphatidyltransferase, mitochondrial (Pgs1, Q8R4R7); Phosphatidylglycerophosphatase and protein-tyrosine phosphatase 1 (Ptpmt1, Q66GT5); Phosphatidylglycerophosphatase and protein-tyrosine phosphatase 1 (Ptpmt1, Q9D622); Glycerol-3-phosphate acyltransferase; Cardiolipin synthase

Genes in the diagram
Gpam, Crls1

Metabolites
Coenzyme A; Cytidine monophosphate; Cytidine triphosphate; Dihydroxyacetone phosphate; Eicosadienoyl-CoA; Glycerol 3-phosphate; Hydrogen Ion; LysoPA(14:0/0:0); NAD; NADH; PA(14:0/20:2(11Z,14Z)); PG(16:0/16:0); Phosphate; Pyrophosphate; Tetradecanoyl-CoA ; Water

Summary
Cardiolipin (CL) is an important component of the inner mitochondrial membrane where it constitutes about 20% of the total lipid composition. It is essential for the optimal function of numerous enzymes that are involved in mitochondrial energy metabolism (Wikipedia). Cardiolipin biosynthesis occurs mainly in the mitochondria, but there also exists an alternative synthesis route for CDP-diacylglycerol that takes place in the endoplasmic reticulum. This second route may supplement this pathway. All membrane-localized enzymes are coloured dark green in the image. First, dihydroxyacetone phosphate (or glycerone phosphate) from glycolysis is used by the cytosolic enzyme glycerol-3-phosphate dehydrogenase [NAD(+)] to synthesize sn-glycerol 3-phosphate. Second, the mitochondrial outer membrane enzyme glycerol-3-phosphate acyltransferase esterifies an acyl-group to the sn-1 position of sn-glycerol 3-phosphate to form 1-acyl-sn-glycerol 3-phosphate (lysophosphatidic acid or LPA). Third, the enzyme 1-acyl-sn-glycerol-3-phosphate acyltransferase converts LPA into phosphatidic acid (PA or 1,2-diacyl-sn-glycerol 3-phosphate) by esterifying an acyl-group to the sn-2 position of the glycerol backbone. PA is then transferred to the inner mitochondrial membrane to continue cardiolipin synthesis. Fourth, magnesium-dependent phosphatidate cytidylyltransferase catalyzes the conversion of PA into CDP-diacylglycerol. Fifth, CDP-diacylglycerol--glycerol-3-phosphate 3-phosphatidyltransferase synthesizes phosphatidylglycerophosphate (PGP). Sixth, phosphatidylglycerophosphatase and protein-tyrosine phosphatase dephosphorylates PGP to form phosphatidylglycerol (PG). Last, cardiolipin synthase catalyzes the synthesis of cardiolipin by transferring a phosphatidyl group from a second CDP-diacylglycerol to PG. It requires a divalent metal cation cofactor.

References
PMID 3027100, PMID 3755721, PMID 3015943, PMID 1721057, PMID 16682971, PMID 16141072